One subsystem of Model Exported from COBRA Toolbox (emilpaulitz/PCM), a genome-scale metabolic model of an organism or community that the file does not name: 1231 reactions and 67 genes (part 41 of 46).

- 2 H2O, water [chloroplast] + 4 H+, proton [chloroplast] + 4 Photon [chloroplast] + 2 Plastoquinone-9 [chloroplast] + 0.0101535 prot_G00236 [chloroplast] + 0.00851752 prot_G00247 [chloroplast] + 0.0043989 prot_G00294 [chloroplast] + 0.00585607 prot_G00357 [chloroplast] + 0.00411388 prot_G00602 [chloroplast] + 0.00354605 prot_G00645 [chloroplast] + 0.00334461 prot_G00899 [chloroplast] + 0.0105954 prot_G00948 [chloroplast] + 0.00747528 prot_G01087 [chloroplast] + 0.0170967 prot_G01637 [chloroplast] + 0.0118793 prot_G01662 [chloroplast] + 0.0033811 prot_G01673 [chloroplast] + 0.0266649 prot_G01737 [chloroplast] + 0.0144323 prot_P56761 [chloroplast] + 0.00342562 prot_P56779 [chloroplast] + 0.00150243 prot_P56781 [chloroplast] + 0.0025454 prot_P56782 [chloroplast] + 0.00239724 prot_P56790 [chloroplast] + 0.00163125 prot_P60129 [chloroplast] + 0.00139477 prot_P61839 [chloroplast] + 0.00161446 prot_P62095 [chloroplast] + 0.00152104 prot_P62100 [chloroplast] + 0.00138054 prot_P62109 [chloroplast] + 0.00172321 prot_P62113 [chloroplast] -> O2, oxygen [chloroplast] + 4 H+, proton [thylakoidLumen] + 2 Plastoquinol-9 [chloroplast]. photosystem II (EC 1.10.3.9), encoded by ATSah_0_CG10150 and ATSah_0_CG10660 and ATSah_0_CG10980 and ATSah_0_CG11100 and ATSah_0_1G15510 and ATSah_0_1G42560 and ATSah_0_1G60130 and ATSah_0_1G70900 and ATSah_0_2G15380 and ATSah_0_2G30860 and ATSah_0_3G30240 and ATSah_0_3G46130 and ATSah_0_4G14820 and AtCg00070 and AtCg00080 and AtCg00220 and AtCg00270 and AtCg00300 and AtCg00550 and AtCg00560 and AtCg00570 and AtCg00580 and AtCg00690 and AtCg00700.
- 2 H2O, water [chloroplast] + 4 H+, proton [chloroplast] + 4 Photon [chloroplast] + 2 Plastoquinone-9 [chloroplast] + 0.0101535 prot_G00236 [chloroplast] + 0.00851752 prot_G00247 [chloroplast] + 0.0043989 prot_G00294 [chloroplast] + 0.00585607 prot_G00357 [chloroplast] + 0.00411388 prot_G00602 [chloroplast] + 0.00354605 prot_G00645 [chloroplast] + 0.00334461 prot_G00899 [chloroplast] + 0.0105954 prot_G00948 [chloroplast] + 0.00747528 prot_G01087 [chloroplast] + 0.0170967 prot_G01606 [chloroplast] + 0.0033811 prot_G01673 [chloroplast] + 0.0118793 prot_G01704 [chloroplast] + 0.0266649 prot_G01737 [chloroplast] + 0.0144323 prot_P56761 [chloroplast] + 0.00342562 prot_P56779 [chloroplast] + 0.00150243 prot_P56781 [chloroplast] + 0.0025454 prot_P56782 [chloroplast] + 0.00239724 prot_P56790 [chloroplast] + 0.00163125 prot_P60129 [chloroplast] + 0.00139477 prot_P61839 [chloroplast] + 0.00161446 prot_P62095 [chloroplast] + 0.00152104 prot_P62100 [chloroplast] + 0.00138054 prot_P62109 [chloroplast] + 0.00172321 prot_P62113 [chloroplast] -> O2, oxygen [chloroplast] + 4 H+, proton [thylakoidLumen] + 2 Plastoquinol-9 [chloroplast]. photosystem II (EC 1.10.3.9), encoded by ATSah_0_CG10040 and ATSah_0_CG10660 and ATSah_0_CG11090 and ATSah_0_CG11100 and ATSah_0_1G15510 and ATSah_0_1G42560 and ATSah_0_1G60130 and ATSah_0_1G70900 and ATSah_0_2G15380 and ATSah_0_2G30860 and ATSah_0_3G30240 and ATSah_0_3G46130 and ATSah_0_4G14820 and AtCg00070 and AtCg00080 and AtCg00220 and AtCg00270 and AtCg00300 and AtCg00550 and AtCg00560 and AtCg00570 and AtCg00580 and AtCg00690 and AtCg00700.
- 2 H2O, water [chloroplast] + 4 H+, proton [chloroplast] + 4 Photon [chloroplast] + 2 Plastoquinone-9 [chloroplast] + 0.0101535 prot_G00236 [chloroplast] + 0.00851752 prot_G00247 [chloroplast] + 0.0043989 prot_G00294 [chloroplast] + 0.00585607 prot_G00357 [chloroplast] + 0.00411388 prot_G00602 [chloroplast] + 0.00354605 prot_G00645 [chloroplast] + 0.00334461 prot_G00899 [chloroplast] + 0.0105954 prot_G00948 [chloroplast] + 0.00747528 prot_G01087 [chloroplast] + 0.0170967 prot_G01606 [chloroplast] + 0.0266649 prot_G01623 [chloroplast] + 0.0115563 prot_G01681 [chloroplast] + 0.0033811 prot_G01701 [chloroplast] + 0.0144323 prot_P56761 [chloroplast] + 0.00342562 prot_P56779 [chloroplast] + 0.00150243 prot_P56781 [chloroplast] + 0.0025454 prot_P56782 [chloroplast] + 0.00239724 prot_P56790 [chloroplast] + 0.00163125 prot_P60129 [chloroplast] + 0.00139477 prot_P61839 [chloroplast] + 0.00161446 prot_P62095 [chloroplast] + 0.00152104 prot_P62100 [chloroplast] + 0.00138054 prot_P62109 [chloroplast] + 0.00172321 prot_P62113 [chloroplast] -> O2, oxygen [chloroplast] + 4 H+, proton [thylakoidLumen] + 2 Plastoquinol-9 [chloroplast]. photosystem II (EC 1.10.3.9), encoded by ATSah_0_CG10340 and ATSah_0_CG10560 and ATSah_0_CG10890 and ATSah_0_CG11090 and ATSah_0_1G15510 and ATSah_0_1G42560 and ATSah_0_1G60130 and ATSah_0_1G70900 and ATSah_0_2G15380 and ATSah_0_2G30860 and ATSah_0_3G30240 and ATSah_0_3G46130 and ATSah_0_4G14820 and AtCg00070 and AtCg00080 and AtCg00220 and AtCg00270 and AtCg00300 and AtCg00550 and AtCg00560 and AtCg00570 and AtCg00580 and AtCg00690 and AtCg00700.
- 2 H2O, water [chloroplast] + 4 H+, proton [chloroplast] + 4 Photon [chloroplast] + 2 Plastoquinone-9 [chloroplast] + 0.0101535 prot_G00236 [chloroplast] + 0.00851752 prot_G00247 [chloroplast] + 0.0043989 prot_G00294 [chloroplast] + 0.00585607 prot_G00357 [chloroplast] + 0.00411388 prot_G00602 [chloroplast] + 0.00354605 prot_G00645 [chloroplast] + 0.00334461 prot_G00899 [chloroplast] + 0.00721216 prot_G00996 [chloroplast] + 0.0106338 prot_G01424 [chloroplast] + 0.0170967 prot_G01637 [chloroplast] + 0.0033811 prot_G01673 [chloroplast] + 0.0118793 prot_G01693 [chloroplast] + 0.0266649 prot_G01748 [chloroplast] + 0.0144323 prot_P56761 [chloroplast] + 0.00342562 prot_P56779 [chloroplast] + 0.00150243 prot_P56781 [chloroplast] + 0.0025454 prot_P56782 [chloroplast] + 0.00239724 prot_P56790 [chloroplast] + 0.00163125 prot_P60129 [chloroplast] + 0.00139477 prot_P61839 [chloroplast] + 0.00161446 prot_P62095 [chloroplast] + 0.00152104 prot_P62100 [chloroplast] + 0.00138054 prot_P62109 [chloroplast] + 0.00172321 prot_P62113 [chloroplast] -> O2, oxygen [chloroplast] + 4 H+, proton [thylakoidLumen] + 2 Plastoquinol-9 [chloroplast]. photosystem II (EC 1.10.3.9), encoded by ATSah_0_CG10210 and ATSah_0_CG10980 and ATSah_0_CG11100 and ATSah_0_CG11420 and ATSah_0_1G15510 and ATSah_0_1G42560 and ATSah_0_1G60130 and ATSah_0_1G70900 and ATSah_0_2G15380 and ATSah_0_2G30860 and ATSah_0_3G30240 and ATSah_0_4G29200 and ATSah_0_5G64760 and AtCg00070 and AtCg00080 and AtCg00220 and AtCg00270 and AtCg00300 and AtCg00550 and AtCg00560 and AtCg00570 and AtCg00580 and AtCg00690 and AtCg00700.
- 2 H2O, water [chloroplast] + 4 H+, proton [chloroplast] + 4 Photon [chloroplast] + 2 Plastoquinone-9 [chloroplast] + 0.0101535 prot_G00236 [chloroplast] + 0.00851752 prot_G00247 [chloroplast] + 0.0043989 prot_G00294 [chloroplast] + 0.00585607 prot_G00357 [chloroplast] + 0.00411388 prot_G00602 [chloroplast] + 0.00354605 prot_G00645 [chloroplast] + 0.00334461 prot_G00899 [chloroplast] + 0.0105954 prot_G00948 [chloroplast] + 0.00747528 prot_G01087 [chloroplast] + 0.0266649 prot_G01623 [chloroplast] + 0.0033811 prot_G01673 [chloroplast] + 0.0115563 prot_G01681 [chloroplast] + 0.0170967 prot_G01712 [chloroplast] + 0.0144323 prot_P56761 [chloroplast] + 0.00342562 prot_P56779 [chloroplast] + 0.00150243 prot_P56781 [chloroplast] + 0.0025454 prot_P56782 [chloroplast] + 0.00239724 prot_P56790 [chloroplast] + 0.00163125 prot_P60129 [chloroplast] + 0.00139477 prot_P61839 [chloroplast] + 0.00161446 prot_P62095 [chloroplast] + 0.00152104 prot_P62100 [chloroplast] + 0.00138054 prot_P62109 [chloroplast] + 0.00172321 prot_P62113 [chloroplast] -> O2, oxygen [chloroplast] + 4 H+, proton [thylakoidLumen] + 2 Plastoquinol-9 [chloroplast]. photosystem II (EC 1.10.3.9), encoded by ATSah_0_CG10340 and ATSah_0_CG10560 and ATSah_0_CG10880 and ATSah_0_CG11100 and ATSah_0_1G15510 and ATSah_0_1G42560 and ATSah_0_1G60130 and ATSah_0_1G70900 and ATSah_0_2G15380 and ATSah_0_2G30860 and ATSah_0_3G30240 and ATSah_0_3G46130 and ATSah_0_4G14820 and AtCg00070 and AtCg00080 and AtCg00220 and AtCg00270 and AtCg00300 and AtCg00550 and AtCg00560 and AtCg00570 and AtCg00580 and AtCg00690 and AtCg00700.
- 2 H2O, water [chloroplast] + 4 H+, proton [chloroplast] + 4 Photon [chloroplast] + 2 Plastoquinone-9 [chloroplast] + 0.0101535 prot_G00236 [chloroplast] + 0.00851752 prot_G00247 [chloroplast] + 0.0043989 prot_G00294 [chloroplast] + 0.00585607 prot_G00357 [chloroplast] + 0.00411388 prot_G00602 [chloroplast] + 0.00354605 prot_G00645 [chloroplast] + 0.00334461 prot_G00899 [chloroplast] + 0.0105954 prot_G00948 [chloroplast] + 0.00747528 prot_G01087 [chloroplast] + 0.0170967 prot_G01637 [chloroplast] + 0.0115563 prot_G01681 [chloroplast] + 0.0033811 prot_G01701 [chloroplast] + 0.0266649 prot_G01737 [chloroplast] + 0.0144323 prot_P56761 [chloroplast] + 0.00342562 prot_P56779 [chloroplast] + 0.00150243 prot_P56781 [chloroplast] + 0.0025454 prot_P56782 [chloroplast] + 0.00239724 prot_P56790 [chloroplast] + 0.00163125 prot_P60129 [chloroplast] + 0.00139477 prot_P61839 [chloroplast] + 0.00161446 prot_P62095 [chloroplast] + 0.00152104 prot_P62100 [chloroplast] + 0.00138054 prot_P62109 [chloroplast] + 0.00172321 prot_P62113 [chloroplast] -> O2, oxygen [chloroplast] + 4 H+, proton [thylakoidLumen] + 2 Plastoquinol-9 [chloroplast]. photosystem II (EC 1.10.3.9), encoded by ATSah_0_CG10340 and ATSah_0_CG10660 and ATSah_0_CG10890 and ATSah_0_CG10980 and ATSah_0_1G15510 and ATSah_0_1G42560 and ATSah_0_1G60130 and ATSah_0_1G70900 and ATSah_0_2G15380 and ATSah_0_2G30860 and ATSah_0_3G30240 and ATSah_0_3G46130 and ATSah_0_4G14820 and AtCg00070 and AtCg00080 and AtCg00220 and AtCg00270 and AtCg00300 and AtCg00550 and AtCg00560 and AtCg00570 and AtCg00580 and AtCg00690 and AtCg00700.
- 2 H2O, water [chloroplast] + 4 H+, proton [chloroplast] + 4 Photon [chloroplast] + 2 Plastoquinone-9 [chloroplast] + 0.0101535 prot_G00236 [chloroplast] + 0.00851752 prot_G00247 [chloroplast] + 0.0043989 prot_G00294 [chloroplast] + 0.00585607 prot_G00357 [chloroplast] + 0.00411388 prot_G00602 [chloroplast] + 0.00354605 prot_G00645 [chloroplast] + 0.00334461 prot_G00899 [chloroplast] + 0.0105954 prot_G00948 [chloroplast] + 0.00747528 prot_G01087 [chloroplast] + 0.0033811 prot_G01591 [chloroplast] + 0.0115563 prot_G01681 [chloroplast] + 0.0170967 prot_G01712 [chloroplast] + 0.0266649 prot_G01737 [chloroplast] + 0.0144323 prot_P56761 [chloroplast] + 0.00342562 prot_P56779 [chloroplast] + 0.00150243 prot_P56781 [chloroplast] + 0.0025454 prot_P56782 [chloroplast] + 0.00239724 prot_P56790 [chloroplast] + 0.00163125 prot_P60129 [chloroplast] + 0.00139477 prot_P61839 [chloroplast] + 0.00161446 prot_P62095 [chloroplast] + 0.00152104 prot_P62100 [chloroplast] + 0.00138054 prot_P62109 [chloroplast] + 0.00172321 prot_P62113 [chloroplast] -> O2, oxygen [chloroplast] + 4 H+, proton [thylakoidLumen] + 2 Plastoquinol-9 [chloroplast]. photosystem II (EC 1.10.3.9), encoded by ATSah_0_CG10340 and ATSah_0_CG10660 and ATSah_0_CG10880 and ATSah_0_CG10990 and ATSah_0_1G15510 and ATSah_0_1G42560 and ATSah_0_1G60130 and ATSah_0_1G70900 and ATSah_0_2G15380 and ATSah_0_2G30860 and ATSah_0_3G30240 and ATSah_0_3G46130 and ATSah_0_4G14820 and AtCg00070 and AtCg00080 and AtCg00220 and AtCg00270 and AtCg00300 and AtCg00550 and AtCg00560 and AtCg00570 and AtCg00580 and AtCg00690 and AtCg00700.
- 2 H2O, water [chloroplast] + 4 H+, proton [chloroplast] + 4 Photon [chloroplast] + 2 Plastoquinone-9 [chloroplast] + 0.0101535 prot_G00236 [chloroplast] + 0.00851752 prot_G00247 [chloroplast] + 0.0043989 prot_G00294 [chloroplast] + 0.00585607 prot_G00357 [chloroplast] + 0.00411388 prot_G00602 [chloroplast] + 0.00354605 prot_G00645 [chloroplast] + 0.00334461 prot_G00899 [chloroplast] + 0.0105954 prot_G00948 [chloroplast] + 0.00747528 prot_G01087 [chloroplast] + 0.0033811 prot_G01591 [chloroplast] + 0.0266649 prot_G01623 [chloroplast] + 0.0170967 prot_G01637 [chloroplast] + 0.0115563 prot_G01681 [chloroplast] + 0.0144323 prot_P56761 [chloroplast] + 0.00342562 prot_P56779 [chloroplast] + 0.00150243 prot_P56781 [chloroplast] + 0.0025454 prot_P56782 [chloroplast] + 0.00239724 prot_P56790 [chloroplast] + 0.00163125 prot_P60129 [chloroplast] + 0.00139477 prot_P61839 [chloroplast] + 0.00161446 prot_P62095 [chloroplast] + 0.00152104 prot_P62100 [chloroplast] + 0.00138054 prot_P62109 [chloroplast] + 0.00172321 prot_P62113 [chloroplast] -> O2, oxygen [chloroplast] + 4 H+, proton [thylakoidLumen] + 2 Plastoquinol-9 [chloroplast]. photosystem II (EC 1.10.3.9), encoded by ATSah_0_CG10340 and ATSah_0_CG10560 and ATSah_0_CG10980 and ATSah_0_CG10990 and ATSah_0_1G15510 and ATSah_0_1G42560 and ATSah_0_1G60130 and ATSah_0_1G70900 and ATSah_0_2G15380 and ATSah_0_2G30860 and ATSah_0_3G30240 and ATSah_0_3G46130 and ATSah_0_4G14820 and AtCg00070 and AtCg00080 and AtCg00220 and AtCg00270 and AtCg00300 and AtCg00550 and AtCg00560 and AtCg00570 and AtCg00580 and AtCg00690 and AtCg00700.
- 2 H2O, water [chloroplast] + 4 H+, proton [chloroplast] + 4 Photon [chloroplast] + 2 Plastoquinone-9 [chloroplast] + 0.0101535 prot_G00236 [chloroplast] + 0.00851752 prot_G00247 [chloroplast] + 0.0043989 prot_G00294 [chloroplast] + 0.00585607 prot_G00357 [chloroplast] + 0.00411388 prot_G00602 [chloroplast] + 0.00354605 prot_G00645 [chloroplast] + 0.00334461 prot_G00899 [chloroplast] + 0.0105954 prot_G00948 [chloroplast] + 0.00747528 prot_G01087 [chloroplast] + 0.0033811 prot_G01591 [chloroplast] + 0.0170967 prot_G01606 [chloroplast] + 0.0118793 prot_G01662 [chloroplast] + 0.0266649 prot_G01722 [chloroplast] + 0.0144323 prot_P56761 [chloroplast] + 0.00342562 prot_P56779 [chloroplast] + 0.00150243 prot_P56781 [chloroplast] + 0.0025454 prot_P56782 [chloroplast] + 0.00239724 prot_P56790 [chloroplast] + 0.00163125 prot_P60129 [chloroplast] + 0.00139477 prot_P61839 [chloroplast] + 0.00161446 prot_P62095 [chloroplast] + 0.00152104 prot_P62100 [chloroplast] + 0.00138054 prot_P62109 [chloroplast] + 0.00172321 prot_P62113 [chloroplast] -> O2, oxygen [chloroplast] + 4 H+, proton [thylakoidLumen] + 2 Plastoquinol-9 [chloroplast]. photosystem II (EC 1.10.3.9), encoded by ATSah_0_CG10150 and ATSah_0_CG10620 and ATSah_0_CG10990 and ATSah_0_CG11090 and ATSah_0_1G15510 and ATSah_0_1G42560 and ATSah_0_1G60130 and ATSah_0_1G70900 and ATSah_0_2G15380 and ATSah_0_2G30860 and ATSah_0_3G30240 and ATSah_0_3G46130 and ATSah_0_4G14820 and AtCg00070 and AtCg00080 and AtCg00220 and AtCg00270 and AtCg00300 and AtCg00550 and AtCg00560 and AtCg00570 and AtCg00580 and AtCg00690 and AtCg00700.
- 2 H2O, water [chloroplast] + 4 H+, proton [chloroplast] + 4 Photon [chloroplast] + 2 Plastoquinone-9 [chloroplast] + 0.0101535 prot_G00236 [chloroplast] + 0.00851752 prot_G00247 [chloroplast] + 0.0043989 prot_G00294 [chloroplast] + 0.00585607 prot_G00357 [chloroplast] + 0.00411388 prot_G00602 [chloroplast] + 0.00354605 prot_G00645 [chloroplast] + 0.00334461 prot_G00899 [chloroplast] + 0.0105954 prot_G00948 [chloroplast] + 0.00747528 prot_G01087 [chloroplast] + 0.0170967 prot_G01637 [chloroplast] + 0.0118793 prot_G01662 [chloroplast] + 0.0033811 prot_G01673 [chloroplast] + 0.0266649 prot_G01722 [chloroplast] + 0.0144323 prot_P56761 [chloroplast] + 0.00342562 prot_P56779 [chloroplast] + 0.00150243 prot_P56781 [chloroplast] + 0.0025454 prot_P56782 [chloroplast] + 0.00239724 prot_P56790 [chloroplast] + 0.00163125 prot_P60129 [chloroplast] + 0.00139477 prot_P61839 [chloroplast] + 0.00161446 prot_P62095 [chloroplast] + 0.00152104 prot_P62100 [chloroplast] + 0.00138054 prot_P62109 [chloroplast] + 0.00172321 prot_P62113 [chloroplast] -> O2, oxygen [chloroplast] + 4 H+, proton [thylakoidLumen] + 2 Plastoquinol-9 [chloroplast]. photosystem II (EC 1.10.3.9), encoded by ATSah_0_CG10150 and ATSah_0_CG10620 and ATSah_0_CG10980 and ATSah_0_CG11100 and ATSah_0_1G15510 and ATSah_0_1G42560 and ATSah_0_1G60130 and ATSah_0_1G70900 and ATSah_0_2G15380 and ATSah_0_2G30860 and ATSah_0_3G30240 and ATSah_0_3G46130 and ATSah_0_4G14820 and AtCg00070 and AtCg00080 and AtCg00220 and AtCg00270 and AtCg00300 and AtCg00550 and AtCg00560 and AtCg00570 and AtCg00580 and AtCg00690 and AtCg00700.
- 2 H2O, water [chloroplast] + 4 H+, proton [chloroplast] + 4 Photon [chloroplast] + 2 Plastoquinone-9 [chloroplast] + 0.0101535 prot_G00236 [chloroplast] + 0.00851752 prot_G00247 [chloroplast] + 0.0043989 prot_G00294 [chloroplast] + 0.00585607 prot_G00357 [chloroplast] + 0.00411388 prot_G00602 [chloroplast] + 0.00354605 prot_G00645 [chloroplast] + 0.00334461 prot_G00899 [chloroplast] + 0.0105954 prot_G00948 [chloroplast] + 0.00747528 prot_G01087 [chloroplast] + 0.0170967 prot_G01606 [chloroplast] + 0.0033811 prot_G01673 [chloroplast] + 0.0118793 prot_G01704 [chloroplast] + 0.0266649 prot_G01722 [chloroplast] + 0.0144323 prot_P56761 [chloroplast] + 0.00342562 prot_P56779 [chloroplast] + 0.00150243 prot_P56781 [chloroplast] + 0.0025454 prot_P56782 [chloroplast] + 0.00239724 prot_P56790 [chloroplast] + 0.00163125 prot_P60129 [chloroplast] + 0.00139477 prot_P61839 [chloroplast] + 0.00161446 prot_P62095 [chloroplast] + 0.00152104 prot_P62100 [chloroplast] + 0.00138054 prot_P62109 [chloroplast] + 0.00172321 prot_P62113 [chloroplast] -> O2, oxygen [chloroplast] + 4 H+, proton [thylakoidLumen] + 2 Plastoquinol-9 [chloroplast]. photosystem II (EC 1.10.3.9), encoded by ATSah_0_CG10040 and ATSah_0_CG10620 and ATSah_0_CG11090 and ATSah_0_CG11100 and ATSah_0_1G15510 and ATSah_0_1G42560 and ATSah_0_1G60130 and ATSah_0_1G70900 and ATSah_0_2G15380 and ATSah_0_2G30860 and ATSah_0_3G30240 and ATSah_0_3G46130 and ATSah_0_4G14820 and AtCg00070 and AtCg00080 and AtCg00220 and AtCg00270 and AtCg00300 and AtCg00550 and AtCg00560 and AtCg00570 and AtCg00580 and AtCg00690 and AtCg00700.
- 2 H2O, water [chloroplast] + 4 H+, proton [chloroplast] + 4 Photon [chloroplast] + 2 Plastoquinone-9 [chloroplast] + 0.0101535 prot_G00236 [chloroplast] + 0.00851752 prot_G00247 [chloroplast] + 0.0043989 prot_G00294 [chloroplast] + 0.00585607 prot_G00357 [chloroplast] + 0.00411388 prot_G00602 [chloroplast] + 0.00354605 prot_G00645 [chloroplast] + 0.00334461 prot_G00899 [chloroplast] + 0.0105954 prot_G00948 [chloroplast] + 0.00747528 prot_G01087 [chloroplast] + 0.0170967 prot_G01637 [chloroplast] + 0.0115563 prot_G01681 [chloroplast] + 0.0033811 prot_G01701 [chloroplast] + 0.0266649 prot_G01722 [chloroplast] + 0.0144323 prot_P56761 [chloroplast] + 0.00342562 prot_P56779 [chloroplast] + 0.00150243 prot_P56781 [chloroplast] + 0.0025454 prot_P56782 [chloroplast] + 0.00239724 prot_P56790 [chloroplast] + 0.00163125 prot_P60129 [chloroplast] + 0.00139477 prot_P61839 [chloroplast] + 0.00161446 prot_P62095 [chloroplast] + 0.00152104 prot_P62100 [chloroplast] + 0.00138054 prot_P62109 [chloroplast] + 0.00172321 prot_P62113 [chloroplast] -> O2, oxygen [chloroplast] + 4 H+, proton [thylakoidLumen] + 2 Plastoquinol-9 [chloroplast]. photosystem II (EC 1.10.3.9), encoded by ATSah_0_CG10340 and ATSah_0_CG10620 and ATSah_0_CG10890 and ATSah_0_CG10980 and ATSah_0_1G15510 and ATSah_0_1G42560 and ATSah_0_1G60130 and ATSah_0_1G70900 and ATSah_0_2G15380 and ATSah_0_2G30860 and ATSah_0_3G30240 and ATSah_0_3G46130 and ATSah_0_4G14820 and AtCg00070 and AtCg00080 and AtCg00220 and AtCg00270 and AtCg00300 and AtCg00550 and AtCg00560 and AtCg00570 and AtCg00580 and AtCg00690 and AtCg00700.
- 2 H2O, water [chloroplast] + 4 H+, proton [chloroplast] + 4 Photon [chloroplast] + 2 Plastoquinone-9 [chloroplast] + 0.0101535 prot_G00236 [chloroplast] + 0.00851752 prot_G00247 [chloroplast] + 0.0043989 prot_G00294 [chloroplast] + 0.00585607 prot_G00357 [chloroplast] + 0.00411388 prot_G00602 [chloroplast] + 0.00354605 prot_G00645 [chloroplast] + 0.00334461 prot_G00899 [chloroplast] + 0.0105954 prot_G00948 [chloroplast] + 0.00747528 prot_G01087 [chloroplast] + 0.0033811 prot_G01591 [chloroplast] + 0.0115563 prot_G01681 [chloroplast] + 0.0170967 prot_G01712 [chloroplast] + 0.0266649 prot_G01722 [chloroplast] + 0.0144323 prot_P56761 [chloroplast] + 0.00342562 prot_P56779 [chloroplast] + 0.00150243 prot_P56781 [chloroplast] + 0.0025454 prot_P56782 [chloroplast] + 0.00239724 prot_P56790 [chloroplast] + 0.00163125 prot_P60129 [chloroplast] + 0.00139477 prot_P61839 [chloroplast] + 0.00161446 prot_P62095 [chloroplast] + 0.00152104 prot_P62100 [chloroplast] + 0.00138054 prot_P62109 [chloroplast] + 0.00172321 prot_P62113 [chloroplast] -> O2, oxygen [chloroplast] + 4 H+, proton [thylakoidLumen] + 2 Plastoquinol-9 [chloroplast]. photosystem II (EC 1.10.3.9), encoded by ATSah_0_CG10340 and ATSah_0_CG10620 and ATSah_0_CG10880 and ATSah_0_CG10990 and ATSah_0_1G15510 and ATSah_0_1G42560 and ATSah_0_1G60130 and ATSah_0_1G70900 and ATSah_0_2G15380 and ATSah_0_2G30860 and ATSah_0_3G30240 and ATSah_0_3G46130 and ATSah_0_4G14820 and AtCg00070 and AtCg00080 and AtCg00220 and AtCg00270 and AtCg00300 and AtCg00550 and AtCg00560 and AtCg00570 and AtCg00580 and AtCg00690 and AtCg00700.
- 2 H2O, water [chloroplast] + 4 H+, proton [chloroplast] + 4 Photon [chloroplast] + 2 Plastoquinone-9 [chloroplast] + 0.0101535 prot_G00236 [chloroplast] + 0.00851752 prot_G00247 [chloroplast] + 0.0043989 prot_G00294 [chloroplast] + 0.00585607 prot_G00357 [chloroplast] + 0.00411388 prot_G00602 [chloroplast] + 0.00354605 prot_G00645 [chloroplast] + 0.00334461 prot_G00899 [chloroplast] + 0.0105954 prot_G00948 [chloroplast] + 0.00747528 prot_G01087 [chloroplast] + 0.0266649 prot_G01579 [chloroplast] + 0.0170967 prot_G01606 [chloroplast] + 0.0118793 prot_G01662 [chloroplast] + 0.0033811 prot_G01673 [chloroplast] + 0.0144323 prot_P56761 [chloroplast] + 0.00342562 prot_P56779 [chloroplast] + 0.00150243 prot_P56781 [chloroplast] + 0.0025454 prot_P56782 [chloroplast] + 0.00239724 prot_P56790 [chloroplast] + 0.00163125 prot_P60129 [chloroplast] + 0.00139477 prot_P61839 [chloroplast] + 0.00161446 prot_P62095 [chloroplast] + 0.00152104 prot_P62100 [chloroplast] + 0.00138054 prot_P62109 [chloroplast] + 0.00172321 prot_P62113 [chloroplast] -> O2, oxygen [chloroplast] + 4 H+, proton [thylakoidLumen] + 2 Plastoquinol-9 [chloroplast]. photosystem II (EC 1.10.3.9), encoded by ATSah_0_CG10150 and ATSah_0_CG10480 and ATSah_0_CG11090 and ATSah_0_CG11100 and ATSah_0_1G15510 and ATSah_0_1G42560 and ATSah_0_1G60130 and ATSah_0_1G70900 and ATSah_0_2G15380 and ATSah_0_2G30860 and ATSah_0_3G30240 and ATSah_0_3G46130 and ATSah_0_4G14820 and AtCg00070 and AtCg00080 and AtCg00220 and AtCg00270 and AtCg00300 and AtCg00550 and AtCg00560 and AtCg00570 and AtCg00580 and AtCg00690 and AtCg00700.
- 2 H2O, water [chloroplast] + 4 H+, proton [chloroplast] + 4 Photon [chloroplast] + 2 Plastoquinone-9 [chloroplast] + 0.0101535 prot_G00236 [chloroplast] + 0.00851752 prot_G00247 [chloroplast] + 0.0043989 prot_G00294 [chloroplast] + 0.00585607 prot_G00357 [chloroplast] + 0.00411388 prot_G00602 [chloroplast] + 0.00354605 prot_G00645 [chloroplast] + 0.00334461 prot_G00899 [chloroplast] + 0.00721216 prot_G00996 [chloroplast] + 0.0106338 prot_G01424 [chloroplast] + 0.0170967 prot_G01606 [chloroplast] + 0.0033811 prot_G01673 [chloroplast] + 0.0118793 prot_G01693 [chloroplast] + 0.0266649 prot_G01737 [chloroplast] + 0.0144323 prot_P56761 [chloroplast] + 0.00342562 prot_P56779 [chloroplast] + 0.00150243 prot_P56781 [chloroplast] + 0.0025454 prot_P56782 [chloroplast] + 0.00239724 prot_P56790 [chloroplast] + 0.00163125 prot_P60129 [chloroplast] + 0.00139477 prot_P61839 [chloroplast] + 0.00161446 prot_P62095 [chloroplast] + 0.00152104 prot_P62100 [chloroplast] + 0.00138054 prot_P62109 [chloroplast] + 0.00172321 prot_P62113 [chloroplast] -> O2, oxygen [chloroplast] + 4 H+, proton [thylakoidLumen] + 2 Plastoquinol-9 [chloroplast]. photosystem II (EC 1.10.3.9), encoded by ATSah_0_CG10660 and ATSah_0_CG11090 and ATSah_0_CG11100 and ATSah_0_CG11420 and ATSah_0_1G15510 and ATSah_0_1G42560 and ATSah_0_1G60130 and ATSah_0_1G70900 and ATSah_0_2G15380 and ATSah_0_2G30860 and ATSah_0_3G30240 and ATSah_0_4G29200 and ATSah_0_5G64760 and AtCg00070 and AtCg00080 and AtCg00220 and AtCg00270 and AtCg00300 and AtCg00550 and AtCg00560 and AtCg00570 and AtCg00580 and AtCg00690 and AtCg00700.
- 2 H2O, water [chloroplast] + 4 H+, proton [chloroplast] + 4 Photon [chloroplast] + 2 Plastoquinone-9 [chloroplast] + 0.0101535 prot_G00236 [chloroplast] + 0.00851752 prot_G00247 [chloroplast] + 0.0043989 prot_G00294 [chloroplast] + 0.00585607 prot_G00357 [chloroplast] + 0.00411388 prot_G00602 [chloroplast] + 0.00354605 prot_G00645 [chloroplast] + 0.00334461 prot_G00899 [chloroplast] + 0.00721216 prot_G00996 [chloroplast] + 0.0106338 prot_G01424 [chloroplast] + 0.0170967 prot_G01637 [chloroplast] + 0.0033811 prot_G01701 [chloroplast] + 0.0118793 prot_G01719 [chloroplast] + 0.0266649 prot_G01748 [chloroplast] + 0.0144323 prot_P56761 [chloroplast] + 0.00342562 prot_P56779 [chloroplast] + 0.00150243 prot_P56781 [chloroplast] + 0.0025454 prot_P56782 [chloroplast] + 0.00239724 prot_P56790 [chloroplast] + 0.00163125 prot_P60129 [chloroplast] + 0.00139477 prot_P61839 [chloroplast] + 0.00161446 prot_P62095 [chloroplast] + 0.00152104 prot_P62100 [chloroplast] + 0.00138054 prot_P62109 [chloroplast] + 0.00172321 prot_P62113 [chloroplast] -> O2, oxygen [chloroplast] + 4 H+, proton [thylakoidLumen] + 2 Plastoquinol-9 [chloroplast]. photosystem II (EC 1.10.3.9), encoded by ATSah_0_CG10210 and ATSah_0_CG10890 and ATSah_0_CG10980 and ATSah_0_CG11620 and ATSah_0_1G15510 and ATSah_0_1G42560 and ATSah_0_1G60130 and ATSah_0_1G70900 and ATSah_0_2G15380 and ATSah_0_2G30860 and ATSah_0_3G30240 and ATSah_0_4G29200 and ATSah_0_5G64760 and AtCg00070 and AtCg00080 and AtCg00220 and AtCg00270 and AtCg00300 and AtCg00550 and AtCg00560 and AtCg00570 and AtCg00580 and AtCg00690 and AtCg00700.
- 2 H2O, water [chloroplast] + 4 H+, proton [chloroplast] + 4 Photon [chloroplast] + 2 Plastoquinone-9 [chloroplast] + 0.0101535 prot_G00236 [chloroplast] + 0.00851752 prot_G00247 [chloroplast] + 0.0043989 prot_G00294 [chloroplast] + 0.00585607 prot_G00357 [chloroplast] + 0.00411388 prot_G00602 [chloroplast] + 0.00354605 prot_G00645 [chloroplast] + 0.00334461 prot_G00899 [chloroplast] + 0.0105954 prot_G00948 [chloroplast] + 0.00747528 prot_G01087 [chloroplast] + 0.0266649 prot_G01579 [chloroplast] + 0.0170967 prot_G01606 [chloroplast] + 0.0115563 prot_G01681 [chloroplast] + 0.0033811 prot_G01701 [chloroplast] + 0.0144323 prot_P56761 [chloroplast] + 0.00342562 prot_P56779 [chloroplast] + 0.00150243 prot_P56781 [chloroplast] + 0.0025454 prot_P56782 [chloroplast] + 0.00239724 prot_P56790 [chloroplast] + 0.00163125 prot_P60129 [chloroplast] + 0.00139477 prot_P61839 [chloroplast] + 0.00161446 prot_P62095 [chloroplast] + 0.00152104 prot_P62100 [chloroplast] + 0.00138054 prot_P62109 [chloroplast] + 0.00172321 prot_P62113 [chloroplast] -> O2, oxygen [chloroplast] + 4 H+, proton [thylakoidLumen] + 2 Plastoquinol-9 [chloroplast]. photosystem II (EC 1.10.3.9), encoded by ATSah_0_CG10340 and ATSah_0_CG10480 and ATSah_0_CG10890 and ATSah_0_CG11090 and ATSah_0_1G15510 and ATSah_0_1G42560 and ATSah_0_1G60130 and ATSah_0_1G70900 and ATSah_0_2G15380 and ATSah_0_2G30860 and ATSah_0_3G30240 and ATSah_0_3G46130 and ATSah_0_4G14820 and AtCg00070 and AtCg00080 and AtCg00220 and AtCg00270 and AtCg00300 and AtCg00550 and AtCg00560 and AtCg00570 and AtCg00580 and AtCg00690 and AtCg00700.
- 2 H2O, water [chloroplast] + 4 H+, proton [chloroplast] + 4 Photon [chloroplast] + 2 Plastoquinone-9 [chloroplast] + 0.0101535 prot_G00236 [chloroplast] + 0.00851752 prot_G00247 [chloroplast] + 0.0043989 prot_G00294 [chloroplast] + 0.00585607 prot_G00357 [chloroplast] + 0.00411388 prot_G00602 [chloroplast] + 0.00354605 prot_G00645 [chloroplast] + 0.00334461 prot_G00899 [chloroplast] + 0.0105954 prot_G00948 [chloroplast] + 0.00747528 prot_G01087 [chloroplast] + 0.0266649 prot_G01579 [chloroplast] + 0.0033811 prot_G01673 [chloroplast] + 0.0115563 prot_G01681 [chloroplast] + 0.0170967 prot_G01712 [chloroplast] + 0.0144323 prot_P56761 [chloroplast] + 0.00342562 prot_P56779 [chloroplast] + 0.00150243 prot_P56781 [chloroplast] + 0.0025454 prot_P56782 [chloroplast] + 0.00239724 prot_P56790 [chloroplast] + 0.00163125 prot_P60129 [chloroplast] + 0.00139477 prot_P61839 [chloroplast] + 0.00161446 prot_P62095 [chloroplast] + 0.00152104 prot_P62100 [chloroplast] + 0.00138054 prot_P62109 [chloroplast] + 0.00172321 prot_P62113 [chloroplast] -> O2, oxygen [chloroplast] + 4 H+, proton [thylakoidLumen] + 2 Plastoquinol-9 [chloroplast]. photosystem II (EC 1.10.3.9), encoded by ATSah_0_CG10340 and ATSah_0_CG10480 and ATSah_0_CG10880 and ATSah_0_CG11100 and ATSah_0_1G15510 and ATSah_0_1G42560 and ATSah_0_1G60130 and ATSah_0_1G70900 and ATSah_0_2G15380 and ATSah_0_2G30860 and ATSah_0_3G30240 and ATSah_0_3G46130 and ATSah_0_4G14820 and AtCg00070 and AtCg00080 and AtCg00220 and AtCg00270 and AtCg00300 and AtCg00550 and AtCg00560 and AtCg00570 and AtCg00580 and AtCg00690 and AtCg00700.
- 2 H2O, water [chloroplast] + 4 H+, proton [chloroplast] + 4 Photon [chloroplast] + 2 Plastoquinone-9 [chloroplast] + 0.0101535 prot_G00236 [chloroplast] + 0.00851752 prot_G00247 [chloroplast] + 0.0043989 prot_G00294 [chloroplast] + 0.00585607 prot_G00357 [chloroplast] + 0.00411388 prot_G00602 [chloroplast] + 0.00354605 prot_G00645 [chloroplast] + 0.00334461 prot_G00899 [chloroplast] + 0.0105954 prot_G00948 [chloroplast] + 0.00747528 prot_G01087 [chloroplast] + 0.0266649 prot_G01579 [chloroplast] + 0.0033811 prot_G01591 [chloroplast] + 0.0170967 prot_G01637 [chloroplast] + 0.0115563 prot_G01681 [chloroplast] + 0.0144323 prot_P56761 [chloroplast] + 0.00342562 prot_P56779 [chloroplast] + 0.00150243 prot_P56781 [chloroplast] + 0.0025454 prot_P56782 [chloroplast] + 0.00239724 prot_P56790 [chloroplast] + 0.00163125 prot_P60129 [chloroplast] + 0.00139477 prot_P61839 [chloroplast] + 0.00161446 prot_P62095 [chloroplast] + 0.00152104 prot_P62100 [chloroplast] + 0.00138054 prot_P62109 [chloroplast] + 0.00172321 prot_P62113 [chloroplast] -> O2, oxygen [chloroplast] + 4 H+, proton [thylakoidLumen] + 2 Plastoquinol-9 [chloroplast]. photosystem II (EC 1.10.3.9), encoded by ATSah_0_CG10340 and ATSah_0_CG10480 and ATSah_0_CG10980 and ATSah_0_CG10990 and ATSah_0_1G15510 and ATSah_0_1G42560 and ATSah_0_1G60130 and ATSah_0_1G70900 and ATSah_0_2G15380 and ATSah_0_2G30860 and ATSah_0_3G30240 and ATSah_0_3G46130 and ATSah_0_4G14820 and AtCg00070 and AtCg00080 and AtCg00220 and AtCg00270 and AtCg00300 and AtCg00550 and AtCg00560 and AtCg00570 and AtCg00580 and AtCg00690 and AtCg00700.
- 2 H2O, water [chloroplast] + 4 H+, proton [chloroplast] + 4 Photon [chloroplast] + 2 Plastoquinone-9 [chloroplast] + 0.0101535 prot_G00236 [chloroplast] + 0.00851752 prot_G00247 [chloroplast] + 0.0043989 prot_G00294 [chloroplast] + 0.00585607 prot_G00357 [chloroplast] + 0.00411388 prot_G00602 [chloroplast] + 0.00354605 prot_G00645 [chloroplast] + 0.00334461 prot_G00899 [chloroplast] + 0.0105954 prot_G00948 [chloroplast] + 0.00747528 prot_G01087 [chloroplast] + 0.0170967 prot_G01606 [chloroplast] + 0.0118793 prot_G01662 [chloroplast] + 0.0033811 prot_G01701 [chloroplast] + 0.0266649 prot_G01737 [chloroplast] + 0.0144323 prot_P56761 [chloroplast] + 0.00342562 prot_P56779 [chloroplast] + 0.00150243 prot_P56781 [chloroplast] + 0.0025454 prot_P56782 [chloroplast] + 0.00239724 prot_P56790 [chloroplast] + 0.00163125 prot_P60129 [chloroplast] + 0.00139477 prot_P61839 [chloroplast] + 0.00161446 prot_P62095 [chloroplast] + 0.00152104 prot_P62100 [chloroplast] + 0.00138054 prot_P62109 [chloroplast] + 0.00172321 prot_P62113 [chloroplast] -> O2, oxygen [chloroplast] + 4 H+, proton [thylakoidLumen] + 2 Plastoquinol-9 [chloroplast]. photosystem II (EC 1.10.3.9), encoded by ATSah_0_CG10150 and ATSah_0_CG10660 and ATSah_0_CG10890 and ATSah_0_CG11090 and ATSah_0_1G15510 and ATSah_0_1G42560 and ATSah_0_1G60130 and ATSah_0_1G70900 and ATSah_0_2G15380 and ATSah_0_2G30860 and ATSah_0_3G30240 and ATSah_0_3G46130 and ATSah_0_4G14820 and AtCg00070 and AtCg00080 and AtCg00220 and AtCg00270 and AtCg00300 and AtCg00550 and AtCg00560 and AtCg00570 and AtCg00580 and AtCg00690 and AtCg00700.
- 2 H2O, water [chloroplast] + 4 H+, proton [chloroplast] + 4 Photon [chloroplast] + 2 Plastoquinone-9 [chloroplast] + 0.0101535 prot_G00236 [chloroplast] + 0.00851752 prot_G00247 [chloroplast] + 0.0043989 prot_G00294 [chloroplast] + 0.00585607 prot_G00357 [chloroplast] + 0.00411388 prot_G00602 [chloroplast] + 0.00354605 prot_G00645 [chloroplast] + 0.00334461 prot_G00899 [chloroplast] + 0.0105954 prot_G00948 [chloroplast] + 0.00747528 prot_G01087 [chloroplast] + 0.0118793 prot_G01662 [chloroplast] + 0.0033811 prot_G01673 [chloroplast] + 0.0170967 prot_G01712 [chloroplast] + 0.0266649 prot_G01737 [chloroplast] + 0.0144323 prot_P56761 [chloroplast] + 0.00342562 prot_P56779 [chloroplast] + 0.00150243 prot_P56781 [chloroplast] + 0.0025454 prot_P56782 [chloroplast] + 0.00239724 prot_P56790 [chloroplast] + 0.00163125 prot_P60129 [chloroplast] + 0.00139477 prot_P61839 [chloroplast] + 0.00161446 prot_P62095 [chloroplast] + 0.00152104 prot_P62100 [chloroplast] + 0.00138054 prot_P62109 [chloroplast] + 0.00172321 prot_P62113 [chloroplast] -> O2, oxygen [chloroplast] + 4 H+, proton [thylakoidLumen] + 2 Plastoquinol-9 [chloroplast]. photosystem II (EC 1.10.3.9), encoded by ATSah_0_CG10150 and ATSah_0_CG10660 and ATSah_0_CG10880 and ATSah_0_CG11100 and ATSah_0_1G15510 and ATSah_0_1G42560 and ATSah_0_1G60130 and ATSah_0_1G70900 and ATSah_0_2G15380 and ATSah_0_2G30860 and ATSah_0_3G30240 and ATSah_0_3G46130 and ATSah_0_4G14820 and AtCg00070 and AtCg00080 and AtCg00220 and AtCg00270 and AtCg00300 and AtCg00550 and AtCg00560 and AtCg00570 and AtCg00580 and AtCg00690 and AtCg00700.
- 2 H2O, water [chloroplast] + 4 H+, proton [chloroplast] + 4 Photon [chloroplast] + 2 Plastoquinone-9 [chloroplast] + 0.0101535 prot_G00236 [chloroplast] + 0.00851752 prot_G00247 [chloroplast] + 0.0043989 prot_G00294 [chloroplast] + 0.00585607 prot_G00357 [chloroplast] + 0.00411388 prot_G00602 [chloroplast] + 0.00354605 prot_G00645 [chloroplast] + 0.00334461 prot_G00899 [chloroplast] + 0.0105954 prot_G00948 [chloroplast] + 0.00747528 prot_G01087 [chloroplast] + 0.0033811 prot_G01591 [chloroplast] + 0.0170967 prot_G01606 [chloroplast] + 0.0266649 prot_G01623 [chloroplast] + 0.0118793 prot_G01662 [chloroplast] + 0.0144323 prot_P56761 [chloroplast] + 0.00342562 prot_P56779 [chloroplast] + 0.00150243 prot_P56781 [chloroplast] + 0.0025454 prot_P56782 [chloroplast] + 0.00239724 prot_P56790 [chloroplast] + 0.00163125 prot_P60129 [chloroplast] + 0.00139477 prot_P61839 [chloroplast] + 0.00161446 prot_P62095 [chloroplast] + 0.00152104 prot_P62100 [chloroplast] + 0.00138054 prot_P62109 [chloroplast] + 0.00172321 prot_P62113 [chloroplast] -> O2, oxygen [chloroplast] + 4 H+, proton [thylakoidLumen] + 2 Plastoquinol-9 [chloroplast]. photosystem II (EC 1.10.3.9), encoded by ATSah_0_CG10150 and ATSah_0_CG10560 and ATSah_0_CG10990 and ATSah_0_CG11090 and ATSah_0_1G15510 and ATSah_0_1G42560 and ATSah_0_1G60130 and ATSah_0_1G70900 and ATSah_0_2G15380 and ATSah_0_2G30860 and ATSah_0_3G30240 and ATSah_0_3G46130 and ATSah_0_4G14820 and AtCg00070 and AtCg00080 and AtCg00220 and AtCg00270 and AtCg00300 and AtCg00550 and AtCg00560 and AtCg00570 and AtCg00580 and AtCg00690 and AtCg00700.
- 2 H2O, water [chloroplast] + 4 H+, proton [chloroplast] + 4 Photon [chloroplast] + 2 Plastoquinone-9 [chloroplast] + 0.0101535 prot_G00236 [chloroplast] + 0.00851752 prot_G00247 [chloroplast] + 0.0043989 prot_G00294 [chloroplast] + 0.00585607 prot_G00357 [chloroplast] + 0.00411388 prot_G00602 [chloroplast] + 0.00354605 prot_G00645 [chloroplast] + 0.00334461 prot_G00899 [chloroplast] + 0.0105954 prot_G00948 [chloroplast] + 0.00747528 prot_G01087 [chloroplast] + 0.0266649 prot_G01623 [chloroplast] + 0.0170967 prot_G01637 [chloroplast] + 0.0118793 prot_G01662 [chloroplast] + 0.0033811 prot_G01673 [chloroplast] + 0.0144323 prot_P56761 [chloroplast] + 0.00342562 prot_P56779 [chloroplast] + 0.00150243 prot_P56781 [chloroplast] + 0.0025454 prot_P56782 [chloroplast] + 0.00239724 prot_P56790 [chloroplast] + 0.00163125 prot_P60129 [chloroplast] + 0.00139477 prot_P61839 [chloroplast] + 0.00161446 prot_P62095 [chloroplast] + 0.00152104 prot_P62100 [chloroplast] + 0.00138054 prot_P62109 [chloroplast] + 0.00172321 prot_P62113 [chloroplast] -> O2, oxygen [chloroplast] + 4 H+, proton [thylakoidLumen] + 2 Plastoquinol-9 [chloroplast]. photosystem II (EC 1.10.3.9), encoded by ATSah_0_CG10150 and ATSah_0_CG10560 and ATSah_0_CG10980 and ATSah_0_CG11100 and ATSah_0_1G15510 and ATSah_0_1G42560 and ATSah_0_1G60130 and ATSah_0_1G70900 and ATSah_0_2G15380 and ATSah_0_2G30860 and ATSah_0_3G30240 and ATSah_0_3G46130 and ATSah_0_4G14820 and AtCg00070 and AtCg00080 and AtCg00220 and AtCg00270 and AtCg00300 and AtCg00550 and AtCg00560 and AtCg00570 and AtCg00580 and AtCg00690 and AtCg00700.

Subsystem: Water-water cycle